EMBL GEMs secondary endosymbiont of Ctenarytaina eucalypti: Purine and Pyrimidine Biosynthesis
Organism: secondary endosymbiont of Ctenarytaina eucalypti
23 reactions and 21 genes.
The model file names no subsystems; reactions are grouped by the subsystem or pathway that their identifiers have in BiGG, VMH, KEGG or MetaCyc, so a group may be only a fragment of its pathway.

reaction | equation | compartment | EC | gene rule | PMID
Phosphoribosylaminoimidazole carboxylase (mutase rxn) | 5-amino-1-(5-phospho-D-ribosyl)imidazole-4-carboxylate <-> 5-phosphoribosyl-5-carboxyaminoimidazole | cytosol | 5.4.99.18 | WP_014888313.1 | -
Aspartate carbamoyltransferase | L-Aspartate + Carbamoyl phosphate -> N-Carbamoyl-L-aspartate + H+ + Phosphate | cytosol | 2.1.3.2 | WP_044104518.1 or (WP_014888192.1 and WP_044104518.1) | -
Dihydroorotase | (S)-Dihydroorotate + H2O <-> N-Carbamoyl-L-aspartate + H+ | cytosol | 3.5.2.3 | WP_014888454.1 | -
CTP synthase (glutamine) | ATP + L-Glutamine + H2O + UTP -> ADP + CTP + L-Glutamate + 2 H+ + Phosphate | cytosol | 6.3.4.2 | WP_044104441.1 | -
Dihydoorotic acid dehydrogenase (quinone8) | (S)-Dihydroorotate + Ubiquinone-8 -> Orotate + Ubiquinol-8 | cytosol | - | WP_014888091.1 | -
Orotate phosphoribosyltransferase | Orotidine 5'-phosphate + Diphosphate <-> Orotate + 5-Phospho-alpha-D-ribose 1-diphosphate | cytosol | 2.4.2.10 | WP_014888211.1 | -
Glutamine phosphoribosyldiphosphate amidotransferase | L-Glutamine + H2O + 5-Phospho-alpha-D-ribose 1-diphosphate -> L-Glutamate + Diphosphate + 5-Phospho-beta-D-ribosylamine | cytosol | 2.4.2.14 | WP_014888301.1 | -
Phosphoribosylglycinamide synthase | ATP + Glycine + 5-Phospho-beta-D-ribosylamine <-> ADP + N1-(5-Phospho-D-ribosyl)glycinamide + H+ + Phosphate | cytosol | 6.3.4.13 | WP_044104504.1 | -
GAR transformylase-T | ATP + Formate + N1-(5-Phospho-D-ribosyl)glycinamide -> ADP + N2-Formyl-N1-(5-phospho-D-ribosyl)glycinamide + H+ + Phosphate | cytosol | 2.1.2.- | WP_014887940.1 | -
Phosphoribosylformylglycinamidine synthase | ATP + N2-Formyl-N1-(5-phospho-D-ribosyl)glycinamide + L-Glutamine + H2O -> ADP + 2-(Formamido)-N1-(5-phospho-D-ribosyl)acetamidine + L-Glutamate + H+ + Phosphate | cytosol | 6.3.5.3 | WP_014887789.1 | -
Phosphoribosylaminoimidazole synthase | ATP + 2-(Formamido)-N1-(5-phospho-D-ribosyl)acetamidine -> ADP + 5-amino-1-(5-phospho-D-ribosyl)imidazole + 2 H+ + Phosphate | cytosol | 6.3.3.1 | WP_014887990.1 | -
Phosphoribosylaminoimidazole carboxylase | 5-amino-1-(5-phospho-D-ribosyl)imidazole + ATP + Bicarbonate -> 5-phosphoribosyl-5-carboxyaminoimidazole + ADP + H+ + Phosphate | cytosol | 6.3.4.18 | WP_014888314.1 | -
Dihydroorotic acid (menaquinone-8) | (S)-Dihydroorotate + Menaquinone 8 -> Menaquinol 8 + Orotate | cytosol | - | WP_014888091.1 | -
Orotidine-5'-phosphate decarboxylase | H+ + Orotidine 5'-phosphate -> CO2 + UMP | cytosol | 4.1.1.23 | WP_014887896.1 | -
Phosphoribosylaminoimidazolesuccinocarboxamide synthase | 5-amino-1-(5-phospho-D-ribosyl)imidazole-4-carboxylate + L-Aspartate + ATP -> (S)-2-[5-Amino-1-(5-phospho-D-ribosyl)imidazole-4-carboxamido]succinate + ADP + H+ + Phosphate | cytosol | 6.3.2.6 | WP_014888339.1 | -
Adenylosuccinate lyase | (S)-2-[5-Amino-1-(5-phospho-D-ribosyl)imidazole-4-carboxamido]succinate <-> 5-Amino-1-(5-Phospho-D-ribosyl)imidazole-4-carboxamide + Fumarate | cytosol | 4.3.2.2 | WP_014887818.1 | -
Phosphoribosylaminoimidazolecarboxamide formyltransferase | 10-Formyltetrahydrofolate + 5-Amino-1-(5-Phospho-D-ribosyl)imidazole-4-carboxamide <-> 5-Formamido-1-(5-phospho-D-ribosyl)imidazole-4-carboxamide + 5,6,7,8-Tetrahydrofolate | cytosol | 2.1.2.3 | WP_014888158.1 | -
IMP cyclohydrolase | H2O + IMP <-> 5-Formamido-1-(5-phospho-D-ribosyl)imidazole-4-carboxamide | cytosol | 3.5.4.10 | WP_014888158.1 | -
Adenylsuccinate lyase | N6-(1,2-Dicarboxyethyl)-AMP <-> AMP + Fumarate | cytosol | 4.3.2.2 | WP_014887818.1 | -
Adenylosuccinate synthase | L-Aspartate + GTP + IMP -> N6-(1,2-Dicarboxyethyl)-AMP + GDP + 2 H+ + Phosphate | cytosol | 6.3.4.4 | WP_014888175.1 | -
GMP reductase | GMP + 2 H+ + NADPH -> IMP + NADP+ + Ammonium | cytosol | 1.7.1.7 | WP_014888039.1 | -
IMP dehydrogenase | H2O + IMP + NAD+ -> H+ + NADH + Xanthosine 5'-phosphate | cytosol | 1.1.1.205 | WP_014888462.1 | -
GMP synthase | ATP + L-Glutamine + H2O + Xanthosine 5'-phosphate -> AMP + L-Glutamate + GMP + 2 H+ + Diphosphate | cytosol | 6.3.5.2 | WP_014888464.1 | -